Organism: Saccharomyces cerevisiae
Category: Metabolic

Summary
The biosynthesis of cardiolipin (CL) begins in the endoplasmic reticulum. Glycerone phosphate interacts with an NADPH resulting in the release of NADP and glycerol 3-phosphate. Glycerol 3-phosphate reacts with glycerol-3-phosphate O-acyltransferase resulting in the release of 1-acyl-sn-glycerol 3-phosphate (lysophosphatidic acid or LysoPA). The resulting compound reacts with an acyl-CoA via lysophosphatidate acyltransferase, resulting in the release of a phosphatidic acid (PA or 1,2-diacyl-sn-glycerol 3-phosphate). Phosphatidic acid is transported to the mitochondrial outer membrane. Once in, it gets transported into the mitochondrial inner membrane. The phosphatidic acid reacts with cytidine triphosphate through a phosphatidate cytidyltransferase resulting in the release of a CDP-diacylglycerol (CDP-DG). The resulting compound reacts with a glycerol 3-phosphate through a CDP-diacylglycerol-glycerol-3-phosphate 3-phosphatidyltransferase resulting in the release of cytidine monophosphate and phosphatidylglycerophosphate (PGP). PGP reacts with phosphatidylglycerophosphatase GEP4 resulting in the release of phosphatidylglycerol (PG). PG reacts with a CDP-DG through a cardiolipin synthase resulting in the release of CL and cytidine monophosphate. Cardiolipin remodelling begins with the removal of an acyl chain to form 1-monolysocardiolipin (1-MLCL) via the lipase Cld1p. This is followed by the enzyme Taz1p transferring an acyl chain from a phospholipid (e.g. phosphatidylcholine) to reform cardiolipin.

Steps
1. Hydrogen Ion + Glycerone phosphate + NADPH => NADP + Glycerol 3-phosphate
2. (2E)-Hexadecenoyl-CoA + Glycerol 3-phosphate => Coenzyme A + 1-palmitoylglycerol 3-phosphate; catalysed by Glycerol-3-phosphate O-acyltransferase (GPT2, SCT1)
3. Palmityl-CoA + 1-palmitoylglycerol 3-phosphate => Coenzyme A + PA(12:0/12:0); catalysed by oleoyl-CoA: lysophosphatidate acyltransferase (LOA1, ALE1, TGL4, SLC1, TGL5)
4. Transport: PA(12:0/12:0) [Endoplasmic Reticulum] => PA(12:0/12:0) [Mitochondrial Outer Membrane]; transporter: ERMES COMPLEX (MMM1, MDM12, MDM10, MDM34)
5. Transport: PA(12:0/12:0) [Mitochondrial Outer Membrane] => PA(12:0/12:0) [Inner Membrane]; transporter: Ups1/Mdm35p heterodimer (UPS1, MDM35)
6. Cytidine triphosphate + Hydrogen Ion + PA(12:0/12:0) => CDP-DG(12:0/12:0) + Pyrophosphate; catalysed by Phosphatidate cytidylyltransferase (CDS1, TAM41); EC 2.7.7.41
7. CDP-DG(12:0/12:0) + Glycerol 3-phosphate => Cytidine monophosphate + PGP(12:0/12:0) + Hydrogen Ion; catalysed by CDP-diacylglycerol--glycerol-3-phosphate 3-phosphatidyltransferase (PGS1); EC 2.7.8.5
8. Water + PGP(12:0/12:0) => PG(12:0/12:0) + Phosphate; catalysed by Phosphatidylglycerophosphatase GEP4, mitochondrial (GEP4); EC 3.1.3.27
9. PG(12:0/12:0) + CDP-DG(15:1(11Z)/23:1(9Z)) => Cytidine monophosphate + CL(12:0/12:0/15:1(11Z)/23:1(9Z)) + Hydrogen Ion; catalysed by Cardiolipin synthase (CMP-forming) (CRD1); EC 2.7.8.41
10. CL(12:0/12:0/15:1(11Z)/23:1(9Z)) => CL(12:0/12:0/15:1(11Z)/23:1(9Z)) (the change is not specified)
11. CL(12:0/12:0/15:1(11Z)/23:1(9Z)) => 1-MLCL(0:0/16:0/16:0/16:0); catalysed by lipase Cldp1 (CENPK1137D_3078)
12. 1-MLCL(0:0/16:0/16:0/16:0) => 2-MLCL(16:0/16:0/16:0/0:0)
13. 2-MLCL(16:0/16:0/16:0/0:0) => 2-MLCL(16:0/16:0/16:0/0:0) (the change is not specified)
14. 2-MLCL(16:0/16:0/16:0/0:0) => CL(12:0/12:0/15:1(11Z)/23:1(9Z)); catalysed by transacylase Taz1p (CENPK1137D_1833)

Proteins
Glycerol-3-phosphate O-acyltransferase 2 (GPT2, P36148); Glycerol-3-phosphate O-acyltransferase 1 (SCT1, P32784); acyl-CoA:lyso-phospholipid acyltransferase (ALE1, Q08548); Probable 1-acyl-sn-glycerol-3-phosphate acyltransferase (SLC1, P33333); Lipase 4 (TGL4, P36165); Lysophosphatidic acid:oleoyl-CoA acyltransferase 1 (LOA1, Q06508); Lipase 5 (TGL5, Q12043); CDP-diacylglycerol--glycerol-3-phosphate 3-phosphatidyltransferase (PGS1, P25578); Phosphatidate cytidylyltransferase, mitochondrial (TAM41, P53230); Phosphatidylglycerophosphatase GEP4, mitochondrial (GEP4, P38812); Protein UPS1, mitochondrial (UPS1, Q05776); Mitochondrial distribution and morphology protein 34 (MDM34, P53083); Phosphatidate cytidylyltransferase (CDS1, P38221); Mitochondrial distribution and morphology protein 35 (MDM35, O60200); Maintenance of mitochondrial morphology protein 1 (MMM1, P41800); Mitochondrial distribution and morphology protein 10 (MDM10, P18409); Mitochondrial distribution and morphology protein 12 (MDM12, Q92328); Cardiolipin synthase (CMP-forming) (CRD1, Q07560); lipase Cldp1 (CENPK1137D_3078, N1P9W4); transacylase Taz1p (CENPK1137D_1833, N1NWI7)

Metabolites
(2E)-Hexadecenoyl-CoA; 1-MLCL(0:0/16:0/16:0/16:0); 1-palmitoylglycerol 3-phosphate; 2-MLCL(16:0/16:0/16:0/0:0); CDP-DG(12:0/12:0); CDP-DG(15:1(11Z)/23:1(9Z)); CL(12:0/12:0/15:1(11Z)/23:1(9Z)); Coenzyme A; Cytidine monophosphate; Cytidine triphosphate; Glycerol 3-phosphate; Glycerone phosphate; Hydrogen Ion; NADP; NADPH; PA(12:0/12:0); PG(12:0/12:0); PGP(12:0/12:0); Palmityl-CoA; Phosphate; Pyrophosphate; Water

Pathway: Cardiolipin Biosynthesis CL(12:0/12:0/15:1(11Z)/23:1(9Z)) (SMP0005138, PW005936)